Lactobacillus salivarius strain KLW009 (Tjmoutinho/Lactobacillus), a genome-scale metabolic model of Ligilactobacillus salivarius: subsystems with one or two reactions
The model file names no subsystems; reactions are grouped by the subsystem or pathway that their identifiers have in BiGG, VMH, KEGG or MetaCyc, so a group may be only a fragment of its pathway.

Sphingolipid metabolism
1. beta-D-Galactosyl-1,4-beta-D-glucosylceramide galactohydrolase, EC 3.2.1.23
   H2O + LacCer ⇌ Galactose + Glucocerebroside  (cytosol)
   Genes: 1624__SBML_DOTcSBML_DOT__peg_._1512
2. beta-D-Galactosyl-1,4-beta-D-glucosylceramide galactohydrolase, EC 3.2.1.23
   H2O + LacCer ⇌ beta D-Galactose + Glucocerebroside  (cytosol)
   Genes: 1624__SBML_DOTcSBML_DOT__peg_._1512

Benzoate degradation
1. (S)-3-Hydroxybutanoyl-CoA:NADP+ oxidoreductase, EC 1.1.1.157
   NADP + (S)-3-Hydroxybutyryl-CoA ⇌ NADPH + H+ + Acetoacetyl-CoA  (cytosol)
   Genes: 1624__SBML_DOTcSBML_DOT__peg_._1994 or 1624__SBML_DOTcSBML_DOT__peg_._1994
2. 4-Carboxymuconolactone carboxy-lyase, EC 4.1.1.44
   H+ + 4-Carboxymuconolactone → CO2 + 3-oxoadipate-enol-lactone  (cytosol)
   Genes: 1624__SBML_DOTcSBML_DOT__peg_._1966

Limonene and pinene degradation
1. trans-2-Methyl-5-isopropylhexa-2,5-dienal dehydrogenase, EC 1.2.1.-
   H2O + NAD + trans-2-Methyl-5-isopropylhexa-2,5-dienal ⇌ NADH + 2 H+ + trans-2-Methyl-5-isopropylhexa-2,5-dienoic acid  (cytosol)
   Genes: 1624__SBML_DOTcSBML_DOT__peg_._1743
2. cis-2-Methyl-5-isopropylhexa-2,5-dienal dehydrogenase, EC 1.2.1.-
   H2O + NAD + cis-2-Methyl-5-isopropylhexa-2,5-dienal ⇌ NADH + 2 H+ + cis-2-Methyl-5-isopropylhexa-2,5-dienoic acid  (cytosol)
   Genes: 1624__SBML_DOTcSBML_DOT__peg_._1743

S-adenosyl-L-methionine cycle I
1. S-ribosylhomocysteine lyase, EC 4.4.1.21
   S-Ribosylhomocysteine → Homocysteine + 4-5-dihydroxy-2-3-pentanedione  (cytosol)
   Genes: 1624__SBML_DOTcSBML_DOT__peg_._118

glycerol-3-phosphate to cytochrome bo oxidase electron transfer
1. sn-glycerol 3-phosphate:ubiquinone-8 oxidoreductase, EC 1.1.5.3, 1.1.99.5
   Glycerol-3-phosphate + Ubiquinone-8 → Glycerone-phosphate + Ubiquinol-8  (cytosol)
   Genes: 1624__SBML_DOTcSBML_DOT__peg_._1948
2. anaerobic glycerol-3-phosphate dehydrogenase, EC 1.1.5.3, 1.1.99.5
   Glycerol-3-phosphate + 2-Demethylmenaquinone 8 → Glycerone-phosphate + 2-Demethylmenaquinol 8  (cytosol)
   Genes: 1624__SBML_DOTcSBML_DOT__peg_._1948

(aminomethyl)phosphonate degradation
1. diphosphate phosphohydrolase, EC 3.6.1.1
   H2O + PPi → 2 Phosphate + H+  (cytosol)
   Genes: 1624__SBML_DOTcSBML_DOT__peg_._1573

beta-Alanine metabolism
1. N-Acetyl-beta-alanine amidohydrolase, EC 3.5.1.21
   H2O + N-Acetyl-beta-alanine ⇌ Acetate + beta-Alanine  (cytosol)
   Genes: 1624__SBML_DOTcSBML_DOT__peg_._1863
2. beta-alanyl-CoA ammonia-lyase (acryloyl-CoA-forming), EC 4.3.1.6
   beta-Alanyl-CoA ⇌ NH3 + Acrylyl-CoA  (cytosol)
   Genes: 1624__SBML_DOTcSBML_DOT__peg_._1666 or 1624__SBML_DOTcSBML_DOT__peg_._1749

Phosphonate and phosphinate metabolism
1. CTP:ethanolamine-phosphate cytidylyltransferase, EC 2.7.7.14
   CTP + Ciliatine ⇌ PPi + H+ + CMPciliatine  (cytosol)
   Genes: 1624__SBML_DOTcSBML_DOT__peg_._1182

Ascorbate and aldarate metabolism
1. galactarate hydro-lyase (5-dehydro-4-deoxy-D-glucarate-forming), EC 4.2.1.42
   D-Mucic acid → H2O + 5-Dehydro-4-deoxy-D-glucarate  (cytosol)
   Genes: 1624__SBML_DOTcSBML_DOT__peg_._334
2. rxn07493, EC 2.7.7.-, 2.7.7.69
   Phosphate + H+ + GDP-L-galactose ⇌ GDP + L-Galactose 1-phosphate  (cytosol)
   Genes: 1624__SBML_DOTcSBML_DOT__peg_._1653

2-deoxy-D-glucose 6-phosphate degradation
1. 2-deoxy-D-gluconate 3-dehydrogenase, EC 1.1.1.125
   NAD + 2-Deoxy-D-gluconate ⇌ NADH + H+ + 3-Dehydro-2-deoxy-D-gluconate  (cytosol)
   Genes: 1624__SBML_DOTcSBML_DOT__peg_._1203

Inositol phosphate metabolism
1. 1D-myo-Inositol 1-phosphate phosphohydrolase, EC 3.1.3.25
   H2O + Inositol 1-phosphate → Phosphate + L-Inositol  (cytosol)
   Genes: 1624__SBML_DOTcSBML_DOT__peg_._641
2. 1D-myo-Inositol 4-phosphate phosphohydrolase, EC 3.1.3.25
   H2O + Inositol 4-phosphate → Phosphate + L-Inositol  (cytosol)
   Genes: 1624__SBML_DOTcSBML_DOT__peg_._641

pyruvate fermentation to opines
1. N-(D-1-carboxyethyl)-beta-alanine:NAD+ oxidoreductase (beta-alanine-forming), EC 1.5.1.26
   H2O + NAD + beta-Alanopine ⇌ NADH + Pyruvate + H+ + beta-Alanine  (cytosol)
   Genes: 1624__SBML_DOTcSBML_DOT__peg_._1650

L-proline biosynthesis II (from arginine)
1. L-Citrulline N5-carbamoyldihydrolase, EC 3.5.1.20
   H2O + 2 H+ + Citrulline ⇌ CO2 + NH3 + Ornithine  (cytosol)
   Genes: 1624__SBML_DOTcSBML_DOT__peg_._1211 or 1624__SBML_DOTcSBML_DOT__peg_._1696 or 1624__SBML_DOTcSBML_DOT__peg_._1906

poly(ribitol phosphate) wall teichoic acid biosynthesis I (B. subtilis)
1. UDP-N-acetyl-D-mannosamine:N-acetyl-beta-D-glucosaminyldiphosphoundecaprenol beta-1,4-N-acetylmannosaminyltransferase, EC 2.4.1.187
   UDP-N-acetyl-D-mannosamine + Undecaprenyl diphospho N-acetyl-glucosamine ⇌ UDP + N-Acetyl-beta-D-mannosaminyl-1,4-N-acetyl-D- glucosaminyldiphosphoundecaprenol  (cytosol)
   Genes: 1624__SBML_DOTcSBML_DOT__peg_._981

fructan biosynthesis
1. sucrose:sucrose 1'-beta-D-fructosyltransferase, EC 2.4.1.99
   2 Sucrose ⇌ D-Glucose + 1F-beta-D-Fructosylsucrose  (cytosol)
   Genes: 1624__SBML_DOTcSBML_DOT__peg_._980

glycerol degradation I
1. glycerol transport in/out via diffusion reversible
   Glycerol [cytosol] ⇌ Glycerol [extracellular]
   Genes: 1624__SBML_DOTcSBML_DOT__peg_._1147 or 1624__SBML_DOTcSBML_DOT__peg_._1949 or 1624__SBML_DOTcSBML_DOT__peg_._721

citrate lyase activation
1. ATP:3'-dephospho-CoA 5-triphosphoribosyltransferase, EC 2.4.2.52, 2.7.8.25
   ATP + Dephospho-CoA ⇌ Adenine + 2'-(5''-triphosphoribosyl)-3'-dephospho-CoA  (cytosol)
   Genes: 1624__SBML_DOTcSBML_DOT__peg_._516

Butirosin and neomycin biosynthesis
1. FMNH2:NAD+ oxidoreductase, EC 1.5.1.-, 1.5.1.29, 1.5.1.39
   NADH + FMN + 2 H+ → NAD + FMNH2  (cytosol)
   Genes: 1624__SBML_DOTcSBML_DOT__peg_._1829

Clavulanic acid biosynthesis
1. rxn03762, EC 2.5.1.66
   L-Arginine + Glyceraldehyde3-phosphate ⇌ Phosphate + H+ + L-N2-(2-Carboxyethyl)arginine  (cytosol)
   Genes: 1624__SBML_DOTcSBML_DOT__peg_._1706 or 1624__SBML_DOTcSBML_DOT__peg_._526

Riboflavin metabolism
1. ATP:riboflavin 5'-phosphotransferase, EC 2.7.1.26
   ATP + Riboflavin ⇌ ADP + FMN + H+  (cytosol)
   Genes: 1624__SBML_DOTcSBML_DOT__peg_._878 and 1624__SBML_DOTcSBML_DOT__peg_._878
2. ATP:FMN adenylyltransferase, EC 2.7.7.2
   ATP + FMN → PPi + FAD  (cytosol)
   Genes: 1624__SBML_DOTcSBML_DOT__peg_._878 and 1624__SBML_DOTcSBML_DOT__peg_._878

Aminobenzoate degradation
1. Acylamide aminohydrolase, EC 3.5.1.4
   H2O + Benzamide → NH3 + Benzoate  (cytosol)
   Genes: 1624__SBML_DOTcSBML_DOT__peg_._431
2. 4-Nitrophenyl phosphate phosphohydrolase, EC 3.1.3.1, 3.1.3.2, 3.1.3.41
   H2O + 4-Nitrophenyl phosphate → Phosphate + PNP  (cytosol)
   Genes: 1624__SBML_DOTcSBML_DOT__peg_._1398

acetyl-CoA fermentation to butanoate II
1. (S)-3-Hydroxybutanoyl-CoA:NADP+ oxidoreductase, EC 1.1.1.157, 1.1.1.36
   NADP + 3-Hydroxybutanoyl-CoA ⇌ NADPH + 2 H+ + Acetoacetyl-CoA  (cytosol)
   Genes: 1624__SBML_DOTcSBML_DOT__peg_._1994

Synthesis and degradation of ketone bodies
1. acetyl-CoA:acetoacetyl-CoA C-acetyltransferase (thioester-hydrolysing, carboxymethyl-forming), EC 2.3.3.10, 4.1.3.5
   H2O + Acetyl-CoA + Acetoacetyl-CoA → CoA + H+ + HMG-CoA  (cytosol)
   Genes: 1624__SBML_DOTcSBML_DOT__peg_._953

Ether lipid metabolism
1. rxn07261, EC 2.7.8.1
   CMP + 2 H+ + Plasmenylethanolamine ⇌ CDPethanolamine + 1-Alkenyl-2-acylglycerol  (cytosol)
   Genes: 1624__SBML_DOTcSBML_DOT__peg_._201
2. CDPethanolamine:1-alkyl-2-acylglycerol ethanolaminephosphotransferase, EC 2.7.8.1
   CDPethanolamine + 1-Alkyl-2-acylglycerol ⇌ CMP + 2 H+ + 1-Alkyl-2-acylglycerophosphoethanolamine  (cytosol)
   Genes: 1624__SBML_DOTcSBML_DOT__peg_._201

Lipoic acid metabolism
1. ATP:lipoate adenylyltransferase, EC 2.7.7.63
   ATP + Lipoate ⇌ PPi + Lipoyl-AMP  (cytosol)
   Genes: 1624__SBML_DOTcSBML_DOT__peg_._2008

succinoglycan biosynthesis
1. UDP galactose:undecaprenyl-phosphate galactose phosphotransferase, EC 2.7.8.6
   UDP-galactose + Undecaprenylphosphate ⇌ UMP + alpha-D-Galactosyl-diphosphoundecaprenol  (cytosol)
   Genes: 1624__SBML_DOTcSBML_DOT__peg_._352

superpathway of chorismate metabolism
1. GTP 7,8-8,9-dihydrolase, EC 3.5.4.16
   H2O + GTP → Formate + H+ + 7,8-Dihydroneopterin 3'-triphosphate  (cytosol)
   Genes: 1624__SBML_DOTcSBML_DOT__peg_._2049
2. 1,4-dihydroxy-2-naphthoate octaprenyltransferase, EC 2.5.1.74
   1-4-Dihydroxy-2-naphthoate + Farnesylfarnesylgeraniol → CO2 + PPi + 2-Demethylmenaquinol 8  (cytosol)

Polycyclic aromatic hydrocarbon degradation
1. rxn03921, EC 1.2.1.-
   H2O + NAD + 1-Hydroxy-2-naphthaldehyde ⇌ NADH + 2 H+ + 1-Hydroxy-2-naphthoate  (cytosol)
   Genes: 1624__SBML_DOTcSBML_DOT__peg_._1743
2. 2-formylbenzoate:NAD+ oxidoreductase, EC 1.2.1.78
   H2O + NAD + o-Formylbenzoic acid ⇌ NADH + 2 H+ + Phthalate  (cytosol)
   Genes: 1624__SBML_DOTcSBML_DOT__peg_._1743

Lysine degradation
1. 6-Amino-2-oxohexanoate cyclation
   2-Oxo-6-aminocaproate → H2O + H+ + delta1-Piperideine-2-carboxylate  (cytosol)
2. N2-(D-1-carboxylethyl)-L-lysine:NADP+ oxidoreductase (L-lysine-forming), EC 1.5.1.16
   H2O + NADP + Lysopine ⇌ NADPH + Pyruvate + L-Lysine + H+  (cytosol)
   Genes: 1624__SBML_DOTcSBML_DOT__peg_._983

Chloroalkane and chloroalkene degradation
1. trans-3-Chloro-2-propene-1-ol:NAD+ oxidoreductase, EC 1.1.1.1
   NAD + trans-3-Chloro-2-propene-1-ol ⇌ NADH + H+ + 3-Chloroallyl aldehyde  (cytosol)
   Genes: 1624__SBML_DOTcSBML_DOT__peg_._1634 or 1624__SBML_DOTcSBML_DOT__peg_._450
2. cis-3-Chloro-2-propene-1-ol:NAD+ oxidoreductase, EC 1.1.1.1
   NAD + cis-3-Chloro-2-propene-1-ol ⇌ NADH + H+ + cis-3-Chloroallyl aldehyde  (cytosol)
   Genes: 1624__SBML_DOTcSBML_DOT__peg_._1634 or 1624__SBML_DOTcSBML_DOT__peg_._450

Flavone and flavonol biosynthesis
1. S-Adenosyl-L-methionine:5,7,4'-trihydroxyflavone 4'-O-methyltransferase, EC 2.1.1.75
   S-Adenosyl-L-methionine + Apigenin ⇌ S-Adenosyl-homocysteine + H+ + Acacetin  (cytosol)
   Genes: 1624__SBML_DOTcSBML_DOT__peg_._2033

Butanoate metabolism
1. (R)-Acetoin racemase, EC 5.1.2.4
   ACTN ⇌ (S)-Acetoin  (cytosol)
   Genes: 1624__SBML_DOTcSBML_DOT__peg_._1218 or 1624__SBML_DOTcSBML_DOT__peg_._1282 or 1624__SBML_DOTcSBML_DOT__peg_._1421 or 1624__SBML_DOTcSBML_DOT__peg_._411

rubber biosynthesis
1. Farnesyl diphosphate:Isopentenyl diphosphate farnesyl cistransferase, EC 2.5.1.-
   Isopentenyldiphosphate + Farnesyldiphosphate → PPi + H+ + trans,trans,cis-Geranylgeranyl diphosphate  (cytosol)
   Genes: 1624__SBML_DOTcSBML_DOT__peg_._890

Nitrogen metabolism
1. nitrite:NADP+ oxidoreductase, EC 1.7.1.2, 1.7.1.3
   H2O + NADP + Nitrite ⇌ NADPH + H+ + Nitrate  (cytosol)
   Genes: 1624__SBML_DOTcSBML_DOT__peg_._244

sophoraflavanone G biosynthesis
1. dimethylallyl-diphosphate:leachianone-G 2''-dimethylallyltransferase, EC 2.5.1.71
   DMAPP + Leachianone G ⇌ PPi + H+ + Sophoraflavanone G  (cytosol)
   Genes: 1624__SBML_DOTcSBML_DOT__peg_._925

glycerol degradation V
1. Phosphoenolpyruvate:glycerone phosphotransferase, EC 2.7.1.121
   Phosphoenolpyruvate + Glycerone ⇌ Pyruvate + Glycerone-phosphate  (cytosol)
   Genes: 1624__SBML_DOTcSBML_DOT__peg_._722 or 1624__SBML_DOTcSBML_DOT__peg_._722 or 1624__SBML_DOTcSBML_DOT__peg_._723 or 1624__SBML_DOTcSBML_DOT__peg_._724

heterolactic fermentation
1. rxn11040, EC 1.1.1.343, 1.1.1.44
   NAD + 6-Phospho-D-gluconate ⇌ NADH + CO2 + D-Ribulose5-phosphate  (cytosol)
   Genes: 1624__SBML_DOTcSBML_DOT__peg_._634

ATP biosynthesis
1. F(1)-ATPase, EC 3.6.3.14, 7.1.2.2
   ADP [cytosol] + Phosphate [cytosol] + 4 H+ [extracellular] ⇌ H2O [cytosol] + ATP [cytosol] + 3 H+ [cytosol]
   Genes: 1624__SBML_DOTcSBML_DOT__peg_._520 and 1624__SBML_DOTcSBML_DOT__peg_._521 and 1624__SBML_DOTcSBML_DOT__peg_._522 and 1624__SBML_DOTcSBML_DOT__peg_._523 and 1624__SBML_DOTcSBML_DOT__peg_._524

Citrate cycle (TCA cycle)
1. (S)-malate hydro-lyase (fumarate-forming), EC 4.2.1.2
   L-Malate ⇌ H2O + Fumarate  (cytosol)
   Genes: 1624__SBML_DOTcSBML_DOT__peg_._1403

Lipopolysaccharide biosynthesis
1. CTP:3-deoxy-D-manno-octulosonate cytidylyltransferase, EC 2.7.7.38
   CTP + KDO → PPi + H+ + CMP-KDO  (cytosol)
   Genes: 1624__SBML_DOTcSBML_DOT__peg_._889

superpathway of methylglyoxal degradation
1. D-lactate dehydrogenase, EC 1.1.-.-, 1.1.2.4, 1.1.5.-
   D-Lactate + Ubiquinone-8 → Pyruvate + Ubiquinol-8  (cytosol)
   Genes: 1624__SBML_DOTcSBML_DOT__peg_._1746 or 1624__SBML_DOTcSBML_DOT__peg_._1784

aerobic respiration I (cytochrome c)
1. dihydronicotinamide adenine dinucleotide-coenzyme Q reductase, EC 1.6.5.2, 1.6.5.3, 1.6.5.9
   NADH + H+ + Ubiquinone-8 → NAD + Ubiquinol-8  (cytosol)
   Genes: 1624__SBML_DOTcSBML_DOT__peg_._1884 or 1624__SBML_DOTcSBML_DOT__peg_._1992 or 1624__SBML_DOTcSBML_DOT__peg_._418

lactose degradation II
1. 3-Ketolactose galactohydrolase, EC 3.2.1.23
   H2O + 3-Ketolactose ⇌ beta-D-Glucose + 3-Keto-beta-D-galactose  (cytosol)
   Genes: 1624__SBML_DOTcSBML_DOT__peg_._1512

Toluene degradation
1. (3S)-3-Hydroxyacyl-CoA:NAD+ oxidoreductase, EC 1.1.1.35
   NAD + (Hydroxymethylphenyl)succinyl-CoA ⇌ NADH + H+ + Benzoylsuccinyl-CoA  (cytosol)
   Genes: 1624__SBML_DOTcSBML_DOT__peg_._1994

Penicillin and cephalosporin biosynthesis
1. rxn02896, EC 5.1.1.17
   Isopenicillin N ⇌ Penicillin N  (cytosol)
   Genes: 1624__SBML_DOTcSBML_DOT__peg_._844

Carotenoid biosynthesis
1. violaxanthin-neoxanthin isomerase (epoxide-opening), EC 5.3.99.9
   Violaxanthin ⇌ Neoxanthin  (cytosol)
   Genes: 1624__SBML_DOTcSBML_DOT__peg_._1329 or 1624__SBML_DOTcSBML_DOT__peg_._1821 or 1624__SBML_DOTcSBML_DOT__peg_._1835 or 1624__SBML_DOTcSBML_DOT__peg_._974
2. violaxanthin-neoxanthin isomerase (epoxide-opening), EC 5.3.99.9
   9'-cis-Neoxanthin ⇌ 9-cis-Violaxanthin  (cytosol)
   Genes: 1624__SBML_DOTcSBML_DOT__peg_._1329 or 1624__SBML_DOTcSBML_DOT__peg_._1821 or 1624__SBML_DOTcSBML_DOT__peg_._1835 or 1624__SBML_DOTcSBML_DOT__peg_._974

Cyanoamino acid metabolism
1. (Z)-phenylacetaldehyde-oxime hydro-lyase, EC 4.99.1.7
   (Z)-Phenylacetaldehyde oxime ⇌ H2O + Benzyl cyanide  (cytosol)
   Genes: 1624__SBML_DOTcSBML_DOT__peg_._1684

Selenocompound metabolism
1. ATP:selenide, water phosphotransferase, EC 2.7.9.3
   H2O + ATP + Selenide ⇌ Phosphate + AMP + 2 H+ + Selenophosphate  (cytosol)
   Genes: 1624__SBML_DOTcSBML_DOT__peg_._834

Metabolism of xenobiotics by cytochrome P450
1. Trichloroethanol:NAD+ oxidoreductase, EC 1.1.1.1
   NADH + H+ + Chloral hydrate ⇌ H2O + NAD + Trichloroethanol  (cytosol)
   Genes: 1624__SBML_DOTcSBML_DOT__peg_._1634 or 1624__SBML_DOTcSBML_DOT__peg_._450

Glycosphingolipid biosynthesis - ganglio series
1. CMP-N-acetylneuraminate:alpha-N-acetylneuraminyl-2,3-beta-D-galactoside alpha-2,8-N-acetylneuraminyltransferase, EC 2.4.99.8
   CMP-N-acetylneuraminate + GM3 ⇌ CMP + H+ + GD3  (cytosol)
   Genes: 1624__SBML_DOTcSBML_DOT__peg_._943
2. D-Galactosyl-N-acetyl-D-galactosaminyl-(N-acetylneuraminyl)-D- galactosyl-D-glucosylceramide galactohydrolase, EC 3.2.1.23
   H2O + GM1 ⇌ Galactose + GM2  (cytosol)
   Genes: 1624__SBML_DOTcSBML_DOT__peg_._1512

L-methionine salvage from L-homocysteine
1. S-methylmethionine homocysteine transmethylase, EC 2.1.1.10
   Homocysteine + S-Methyl-L-methionine ⇌ 2 L-Methionine + H+  (cytosol)
   Genes: 1624__SBML_DOTcSBML_DOT__peg_._1807

L-lysine biosynthesis V
1. rxn04658, EC 1.2.1.-
   NADPH + H+ + N2-Acetyl-L-aminoadipyl-delta-phosphate → NADP + Phosphate + N2-Acetyl-L-aminoadipate semialdehyde  (cytosol)
   Genes: 1624__SBML_DOTcSBML_DOT__peg_._1743

Drug metabolism - other enzymes
1. 5-fluorouridine monophosphate:diphosphate phospho-alpha-D-ribosyl-transferase, EC 2.4.2.10
   PRPP + 5-FU ⇌ PPi + 5-Fluorouridine monophosphate  (cytosol)
   Genes: 1624__SBML_DOTcSBML_DOT__peg_._656
2. 5'-deoxy-5-fluorocytidine aminohydrolase, EC 3.5.4.5
   H2O + H+ + 5'-Deoxy-5-fluorocytidine ⇌ NH3 + Doxifluridine  (cytosol)
   Genes: 1624__SBML_DOTcSBML_DOT__peg_._946

Styrene degradation
1. AMID5, EC 3.5.1.4
   H2O + Acrylamide → NH3 + Acrylate  (cytosol)
   Genes: 1624__SBML_DOTcSBML_DOT__peg_._431

C5-Branched dibasic acid metabolism
1. methyloxaloacetate carboxy-lyase (2-oxobutanoate-forming), EC 4.1.1.3
   CO2 + 2-Oxobutyrate ⇌ H+ + Methyloxaloacetate  (cytosol)
   Genes: 1624__SBML_DOTcSBML_DOT__peg_._674

Tyrosine metabolism
1. 4-Hydroxyphenylpyruvate:oxygen oxidoreductase (decarboxylating), EC 1.2.3.13
   O2 + 2 p-hydroxyphenylpyruvate ⇌ 2 CO2 + 2 4-Hydroxyphenylacetate  (cytosol)
   Genes: 1624__SBML_DOTcSBML_DOT__peg_._360 or 1624__SBML_DOTcSBML_DOT__peg_._361 or 1624__SBML_DOTcSBML_DOT__peg_._8
2. 3,4-Dihydroxyphenylethyleneglycol:NAD+ oxidoreductase, EC 1.1.1.1
   NAD + 3,4-Dihydroxyphenylethyleneglycol ⇌ NADH + H+ + 3,4-Dihydroxymandelaldehyde  (cytosol)
   Genes: 1624__SBML_DOTcSBML_DOT__peg_._1634 or 1624__SBML_DOTcSBML_DOT__peg_._450

sedoheptulose bisphosphate bypass
1. ATP:Sedoheptulose 7-phosphate 1-phosphotransferase, EC 2.7.1.11
   ATP + Sedoheptulose7-phosphate ⇌ ADP + H+ + Sedoheptulose 1,7-bisphosphate  (cytosol)
   Genes: 1624__SBML_DOTcSBML_DOT__peg_._1606 or (1624__SBML_DOTcSBML_DOT__peg_._1093 or 1624__SBML_DOTcSBML_DOT__peg_._1700 or 1624__SBML_DOTcSBML_DOT__peg_._737)

Polyketide sugar unit biosynthesis
1. dTDP-4-amino-4,6-dideoxy-D-glucose ammonia-lyase(dTDP-3-oxo-4,6-dideoxy-D-glucose-forming), EC 4.3.1.-
   dTDP-4-amino-4,6-dideoxy-D-glucose ⇌ NH3 + dTDP-3-oxo-4,6-dideoxy-D-glucose  (cytosol)
   Genes: 1624__SBML_DOTcSBML_DOT__peg_._1669 or 1624__SBML_DOTcSBML_DOT__peg_._1670

pentose phosphate pathway (oxidative branch) I
1. D-glucose-6-phosphate:NADP+ 1-oxidoreductase, EC 1.1.1.363, 1.1.1.49
   NADP + D-glucose-6-phosphate ⇌ NADPH + H+ + 6-phospho-D-glucono-1-5-lactone  (cytosol)
   Genes: 1624__SBML_DOTcSBML_DOT__peg_._793

2'-deoxymugineic acid phytosiderophore biosynthesis
1. S-adenosyl-L-methionine:S-adenosyl-L-methionine 3-amino-3-carboxypropyltransferase, EC 2.5.1.43
   3 S-Adenosyl-L-methionine ⇌ 4 H+ + 3 5-Methylthioadenosine + Nicotianamine  (cytosol)
   Genes: 1624__SBML_DOTcSBML_DOT__peg_._1631

superpathway of pentose and pentitol degradation
1. D-Arabinonate hydro-lyase, EC 4.2.1.5
   D-Arabinonate ⇌ H2O + 2-Dehydro-3-deoxy-D-xylonate  (cytosol)
   Genes: 1624__SBML_DOTcSBML_DOT__peg_._733

enterobacterial common antigen biosynthesis
1. UDP-N-acetyl-D-glucosamine:undecaprenyl-phosphate N-acetyl-D-glucosamine phosphotransferase, EC 2.7.8.33
   UDP-N-acetylglucosamine + Undecaprenylphosphate → UMP + Undecaprenyl diphospho N-acetyl-glucosamine  (cytosol)

L-leucine degradation I
1. 4-methyl-2-oxopentanoate:NAD+ oxidoreductase (CoA-mehtylpropanoylating), EC 1.2.1.25
   NAD + CoA + 4MOP → NADH + CO2 + Isovaleryl-CoA  (cytosol)

superpathway of ergosterol biosynthesis I
1. Squalene synthase, EC 2.5.1.21
   NADP + 2 PPi + H+ + Supraene → NADPH + 2 Farnesyldiphosphate  (cytosol)

L-isoleucine degradation I
1. (S)-3-methyl-2-oxopentanoate:NAD+ 2-oxidoreductase (CoA-methylbutanoylating), EC 1.2.1.-, 1.2.1.25
   NAD + CoA + 3MOP → NADH + CO2 + 2-Methylbutyryl-CoA  (cytosol)